EMBL GEMs Actinomyces gerencseriae DSM 6844: Methylglyoxal Metabolism
Organism: Actinomyces gerencseriae DSM 6844
3 reactions and 4 genes.
The model file names no subsystems; reactions are grouped by the subsystem or pathway that their identifiers have in BiGG, VMH, KEGG or MetaCyc, so a group may be only a fragment of its pathway.

1. Lacaldehyde reductase (R-propane-1,2-diol forming) (LCARR), EC 1.1.1.77
   H+ + D-Lactaldehyde + NADH <=> (R)-Propane-1,2-diol + NAD+  (cytosol)
   Genes: WP_026406466.1

2. Methylglyoxal synthase (MGSA), EC 4.2.3.3
   Dihydroxyacetone phosphate => Methylglyoxal + Phosphate  (cytosol)
   Genes: WP_026408480.1 (can also be spontaneous)

3. Aldose reductase (methylglyoxal) (ALR2), EC 1.1.1.-
   H+ + Methylglyoxal + NADPH => Acetol + NADP+  (cytosol)
   Genes: WP_026407529.1 or WP_026408244.1

Genes: WP_026407529.1, WP_026408244.1, WP_026406466.1, WP_026408480.1